One subsystem of Path2Models BMID000000141304, a genome-scale metabolic model of Escherichia coli (strain K12 / DH10B): 3 reactions and 5 genes.
The model assigns no subsystems; reactions are grouped by the KEGG pathway of their KEGG reaction, so a group may be only a fragment of its pathway. Arrows are two-way because the pipeline did not curate directions.

- H(+) + NADH(2-) + acetyl-CoA(4-) ⇌ CoA + acetaldehyde + NAD(+) in the intracellular. acetaldehyde:NAD+ oxidoreductase (CoA-acetylating) (EC 1.2.1.10), encoded by ECDH10B_1302 or ECDH10B_2620.
- H(+) + NADH(2-) + dioxygen + p-cumate ⇌ cis-5,6-dihydroxy-4-isopropylcyclohexa-1,3-dienecarboxylate + NAD(+) in the intracellular. R05247 (EC 1.13.11.-, 1.14.12.-), encoded by ECDH10B_2707 or ECDH10B_2709.
- 2-Hydroxy-5-methyl-cis,cis-muconate ⇌ 5-methyl-2-oxo-3-hexene-1,6-dioate in the intracellular. 2-Hydroxy-5-methyl-cis,cis-muconate 2-Oxo-5-methyl-cis-muconate isomerase (EC 5.3.2.-), encoded by ECDH10B_1592.

Subsystem: Xylene degradation